DL (cumbof/muODE): threo-tetrahydrobiopterin biosynthesis
Organism: an organism or community that the file does not name
5 reactions and 1 gene.

reaction | equation | compartment | EC | gene rule | PMID
rxn00299_c0: GTP 7,8-8,9-dihydrolase | H2O + GTP => 2 H+ + Formate + 7,8-Dihydroneopterin 3'-triphosphate | cytosol | 3.5.4.16 | CP102280_1_2438 | -
rxn03419_c0: formamidopyrimidine nucleoside triphosphate amidohydrolase | H2O + Formamidopyrimidine nucleoside triphosphate <=> H+ + Formate + 2,5-Diaminopyrimidine nucleoside triphosphate | cytosol | 3.5.4.16 | CP102280_1_2438 | -
rxn03421_c0: 2,5-Diaminopyrimidine nucleoside triphosphate mutase | 2,5-Diaminopyrimidine nucleoside triphosphate <=> 2,5-Diamino-6-(5'-triphosphoryl-3',4'-trihydroxy-2'-oxopentyl)- amino-4-oxopyrimidine | cytosol | 3.5.4.16 | CP102280_1_2438 | -
rxn03174_c0: 2-Amino-4-hydroxy-6-(erythro-1,2,3-trihydroxypropyl) dihydropteridine triphosphate hydrolase | 2,5-Diamino-6-(5'-triphosphoryl-3',4'-trihydroxy-2'-oxopentyl)- amino-4-oxopyrimidine => H2O + 7,8-Dihydroneopterin 3'-triphosphate | cytosol | 3.5.4.16 | CP102280_1_2438 | -
rxn00302_c0: GTP 8,9-hydrolase | H2O + GTP => H+ + Formamidopyrimidine nucleoside triphosphate | cytosol | 3.5.4.16 | CP102280_1_2438 | -